Recon3D (draeger-lab/ModelPolisher): Transport, extracellular (part 12 of 21)
Organism: Homo sapiens
2652 reactions and 291 genes.

1366. Blood Group Intracellular Transport
   (Gal)3 (Glc)1 (GlcNac)1 (LFuc)1 (Cer)1 [extracellular space] ⇌ (Gal)3 (Glc)1 (GlcNac)1 (LFuc)1 (Cer)1 [cytosol]
   Note: unknown mechanism, however these blood groups need to make it to the extracellular surface of cells NJ

1367. Blood Group Intracellular Transport
   (Gal)4 (Glc)1 (GlcNac)2 (LFuc)1 (Cer)1 [extracellular space] ⇌ (Gal)4 (Glc)1 (GlcNac)2 (LFuc)1 (Cer)1 [cytosol]
   Note: unknown mechanism, however these blood groups need to make it to the extracellular surface of cells NJ

1368. Blood Group Intracellular Transport
   (Gal)6 (Glc)1 (GlcNac)3 (LFuc)2 (Cer)1 [extracellular space] ⇌ (Gal)6 (Glc)1 (GlcNac)3 (LFuc)2 (Cer)1 [cytosol]
   Note: unknown mechanism, however these blood groups need to make it to the extracellular surface of cells NJ

1369. Transport of Gal-Gal-Gal-Gal-Gal-Glc-Cer
   Gal-Gal-Gal-Gal-Gal-Glc-Cer [cytosol] ⇌ Gal-Gal-Gal-Gal-Gal-Glc-Cer [extracellular space]
   Evidence: PMID 8206147
   Note: unknown mechanism for transport - intracellular transport occurs, most details are unknown - see for example Varki glycobiology text or numerous reviews (PMID: 8206147) - extracellular transport is also made available since metabolites can get to outer plasma membrane NJ

1370. Galactose Transport (Uniport)
   D-Galactose [extracellular space] ⇌ D-Galactose [cytosol]
   Genes: SLC2A8 or SLC2A1 or SLC2A3 or SLC2A2 or SLC2A10
   Evidence: PMID 10421229, 10821868, 10860996, 11247674, 11592815, 11882499, 12135767, 12750891, 1701966, 2182619, 3103217, 3170580, 3399500, 3839598, 7926364, 8504756, 9230074, 9770484

1371. Galactose Transport via Sodium Symport
   Sodium [extracellular space] + D-Galactose [extracellular space] ⇌ Sodium [cytosol] + D-Galactose [cytosol]
   Genes: SLC5A2 or SLC5A9 or SLC5A10
   Evidence: PMID 12748858, 15607332

1372. D-Galactose Transport via Proton Symport
   2 H+ [extracellular space] + D-Galactose [extracellular space] ⇌ 2 H+ [cytosol] + D-Galactose [cytosol]
   Genes: SLC5A1
   Evidence: PMID 11024018, 11034615, 12748858, 2490366, 8063771

1373. Glucosamine Transport (Uniport)
   D-Glucosamine [extracellular space] ⇌ D-Glucosamine [cytosol]
   Genes: SLC2A1 or SLC2A4 or SLC2A2
   Evidence: PMID 11882499, 12135767, 12750891, 1701966, 2182619, 2656669, 3103217, 3399500, 3839598, 7926364, 9770484

1374. Globoside Transport
   Globoside [cytosol] ⇌ Globoside [extracellular space]
   Note: unknown mechanism for transport - not known if it is energy dependent or not, recycling and IC transport is important to get it to other areas of the cell (e.g. plasma membrane) - The goal of this transporter is to get globoside to the EC plasma membrane NJ

1375. Transport of Gd1Beta
   Gd1Beta [cytosol] ⇌ Gd1Beta [extracellular space]
   Evidence: PMID 8206147
   Note: unknown mechanism for transport - intracellular transport occurs, most details are unknown - see for example Varki glycobiology text or numerous reviews (PMID: 8206147) - extracellular transport is also made available since metabolites can get to outer plasma membrane NJ

1376. Transport of Gd1C
   Gd1C [cytosol] ⇌ Gd1C [extracellular space]
   Evidence: PMID 8206147
   Note: unknown mechanism for transport - intracellular transport occurs, most details are unknown - see for example Varki glycobiology text or numerous reviews (PMID: 8206147) - extracellular transport is also made available since metabolites can get to outer plasma membrane NJ

1377. Glucose Transport via Membrane Vesicle
   D-Glucose [endoplasmic reticulum] → D-Glucose [extracellular space]
   Evidence: PMID 11882499

1378. Glucose Transport (Uniport)
   D-Glucose [extracellular space] ⇌ D-Glucose [cytosol]
   Genes: SLC2A11 or SLC2A4 or SLC2A9 or SLC2A12 or SLC2A1 or SLC2A6 or SLC2A8 or SLC2A2 or SLC2A7 or SLC2A9 or SLC2A14 or SLC2A3 or SLC2A10
   Evidence: PMID 10421229, 10821868, 10860667, 10860996, 10970791, 11247674, 11583593, 11592815, 11780753, 11832379, 11882499, 12135767, 12483288, 12504846, 12750891, 12914765, 14739288, 15033637, 1701966, 2182619, 2656669, 3103217, 3170580, 3399500, 3839598, 7926364, 8504756, 9230074, 9770484

1379. Transport of D-Glucose  via Proton Symport
   2 H+ [extracellular space] + D-Glucose [extracellular space] ⇌ 2 H+ [cytosol] + D-Glucose [cytosol]
   Genes: SLC5A1
   Evidence: PMID 11024018, 11034615, 12748858, 2490366, 8063771

1380. Glucose Transport via Sodium Symport
   Sodium [extracellular space] + D-Glucose [extracellular space] ⇌ Sodium [cytosol] + D-Glucose [cytosol]
   Genes: SLC5A11 or SLC5A3 or SLC5A2 or SLC5A10 or SLC5A12 or SLC5A9
   Evidence: PMID 11133510, 12436245, 12748858, 1372904, 1415574, 15546855, 7537337, 7789985, 8282810

1381. Transport of D-Glucose from Extracellular Space to Cytosol of Mucosal Cells in Small Intestine
   H2O [cytosol] + ATP [cytosol] + 2 Sodium [extracellular space] + D-Glucose [extracellular space] → H+ [cytosol] + ADP [cytosol] + Orthophosphate [cytosol] + 2 Sodium [cytosol] + D-Glucose [cytosol]
   Genes: SLC5A1
   Evidence: PMID 20522896, 14642859, 17468205, 7730974
   Note: SGLT-1 can also transport sugars coupled with H+ instead of Na+, under conditions of decreased extra-cellular ph. However, the affinity for glucose decreases with H+ coupled transport. (PMID: 17468205). The transport system is energized by Na/K ATPase activity (PMID: 7730974, Journal of animal science (2001) volume 79, (E suppl) E59:E72). Reversible transport for SGLT-1 has been suggested in a 6-state model in PMCID: PMC3000923.

1382. HMR_8884
   2 Sodium [extracellular space] + D-Glucose [extracellular space] → 2 Sodium [cytosol] + D-Glucose [cytosol]
   Genes: SLC5A1

1383. Secretion of L-Glycerate
   (S)-Glycerate [cytosol] → (S)-Glycerate [extracellular space]
   Evidence: PMID 9604805

1384. Transport of Gp1C Alpha
   Gp1C Alpha [cytosol] ⇌ Gp1C Alpha [extracellular space]
   Evidence: PMID 8206147
   Note: unknown mechanism for transport - intracellular transport occurs, most details are unknown - see for example Varki glycobiology text or numerous reviews (PMID: 8206147) - extracellular transport is also made available since metabolites can get to outer plasma membrane NJ

1385. Transport of Gp1C
   Gp1C [cytosol] ⇌ Gp1C [extracellular space]
   Evidence: PMID 8206147
   Note: unknown mechanism for transport - intracellular transport occurs, most details are unknown - see for example Varki glycobiology text or numerous reviews (PMID: 8206147) - extracellular transport is also made available since metabolites can get to outer plasma membrane NJ

1386. Transport of Gq1Balpha
   Gq1Balpha [cytosol] ⇌ Gq1Balpha [extracellular space]
   Evidence: PMID 8206147
   Note: unknown mechanism for transport - intracellular transport occurs, most details are unknown - see for example Varki glycobiology text or numerous reviews (PMID: 8206147) - extracellular transport is also made available since metabolites can get to outer plasma membrane NJ

1387. Transport of Gq1B
   Gq1B [cytosol] ⇌ Gq1B [extracellular space]
   Evidence: PMID 8206147
   Note: unknown mechanism for transport - intracellular transport occurs, most details are unknown - see for example Varki glycobiology text or numerous reviews (PMID: 8206147) - extracellular transport is also made available since metabolites can get to outer plasma membrane NJ

1388. Guanosine Faciliated Transport in Cytosol
   Guanosine [extracellular space] ⇌ Guanosine [cytosol]
   Genes: SLC29A2 or SLC29A1
   Evidence: PMID 10722669, 12838422

1389. Guanosine Transport in via Proton Symport Reversible
   H+ [extracellular space] + Guanosine [extracellular space] ⇌ H+ [cytosol] + Guanosine [cytosol]
   Genes: SLC28A3

1390. Guanosine Transport in via Sodium Symport
   Sodium [extracellular space] + Guanosine [extracellular space] → Sodium [cytosol] + Guanosine [cytosol]
   Genes: SLC28A2 or SLC28A3
   Evidence: PMID 12856181

1391. Transport of Gt1A
   Gt1A [cytosol] ⇌ Gt1A [extracellular space]
   Evidence: PMID 8206147
   Note: unknown mechanism for transport - intracellular transport occurs, most details are unknown - see for example Varki glycobiology text or numerous reviews (PMID: 8206147) - extracellular transport is also made available since metabolites can get to outer plasma membrane NJ

1392. Hydrogen Peroxide Transport via Diffusion
   Hydrogen Peroxide [extracellular space] ⇌ Hydrogen Peroxide [cytosol]
   Evidence: PMID 2989289

1393. Transport of Xenobiotic
   Umbelliferone [extracellular space] ⇌ Umbelliferone [cytosol]
   Note: unknown mechanism, related cyp P450 metabolism reactions NJ

1394. Hydroxylated Estrogen Derivative Transport
   4-Hydroxyestradiol [cytosol] ⇌ 4-Hydroxyestradiol [extracellular space]
   Note: unknown mechanism, hydroxylated (inactivated) estrogen derivative needs to be exported NJ

1395. Hydroxyphenylacetate Transport via Diffusion
   4-Hydroxyphenylacetate [cytosol] ⇌ 4-Hydroxyphenylacetate [extracellular space]
   Evidence: PMID 3753983

1396. Heparan Sulfate Transport, Golgi to Extracellular
   Heparan Sulfate Proteoglycan [Golgi apparatus] → Heparan Sulfate Proteoglycan [extracellular space]

1397. Transport of Xenobiotic
   6 Alpha Hydroxy Taxol/ 6 Alpha Hydroxy Paclitaxel [extracellular space] ⇌ 6 Alpha Hydroxy Taxol/ 6 Alpha Hydroxy Paclitaxel [cytosol]
   Note: unknown mechanism, related cyp P450 metabolism reactions NJ

1398. Transport of Inosine (Diffusion)
   Inosine [extracellular space] ⇌ Inosine [cytosol]
   Genes: SLC29A2 or SLC29A1
   Evidence: PMID 10722669, 12838422

1399. Inosine Transport in via Proton Symport, Reversible
   H+ [extracellular space] + Inosine [extracellular space] ⇌ H+ [cytosol] + Inosine [cytosol]
   Genes: SLC28A3

1400. Transport of Inosine via Sodium Symport
   Sodium [extracellular space] + Inosine [extracellular space] → Sodium [cytosol] + Inosine [cytosol]
   Genes: SLC28A2 or SLC28A3
   Evidence: PMID 12856181

1401. Transport of Inositol via Proton Symport
   H+ [extracellular space] + Myo-Inositol [extracellular space] ⇌ H+ [cytosol] + Myo-Inositol [cytosol]
   Genes: SLC2A13
   Evidence: PMID 11500374, 12750891

1402. Transport of Inositol via Sodium Symport
   Sodium [extracellular space] + Myo-Inositol [extracellular space] ⇌ Sodium [cytosol] + Myo-Inositol [cytosol]
   Genes: SLC5A3
   Evidence: PMID 12748858, 1372904, 15546855, 7537337, 7789985

1403. Inositol Transport via Sodium Symport
   2 Sodium [extracellular space] + Myo-Inositol [extracellular space] ⇌ 2 Sodium [cytosol] + Myo-Inositol [cytosol]
   Genes: SLC5A11
   Evidence: PMID 12039040, 12133831

1404. Keratan Sulfate Ii (Core2) Transport, Golgi to Extracellular
   Keratan Sulfate Ii (Core 2-Linked) [Golgi apparatus] → Keratan Sulfate Ii (Core 2-Linked) [extracellular space]

1405. Keratan Sulfate Ii (Core4) Transport, Golgi to Extracellular
   Keratan Sulfate Ii (Core 4-Linked) [Golgi apparatus] → Keratan Sulfate Ii (Core 4-Linked) [extracellular space]

1406. Lactose Transport from Golgi to Extracellular (Via Vesicle)
   Lactose [Golgi apparatus] → Lactose [extracellular space]
   Note: this reaciton is only found in lactating mammary cells NCD

1407. Transport of Xenobiotic
   Limonene [extracellular space] ⇌ Limonene [cytosol]
   Note: unknown mechanism, xenobiotic transport (original and metabolized) NJ

1408. Transport of Lipoate  via Sodium Symport
   H2O [cytosol] + ATP [cytosol] + Sodium [extracellular space] + Lipoate [extracellular space] → H+ [cytosol] + ADP [cytosol] + Orthophosphate [cytosol] + Sodium [cytosol] + Lipoate [cytosol]
   Genes: SLC5A6
   Evidence: PMID 10329687, 10334869, 12646417, 15561972, 9516450
   Note: _01-25-05 based on Wang et al., JBC, 1999,1 274(21), 14875-14888. IT 03-07-05:replaced IT: now based on  Balamurugan et al, 2005, Am J Physiol Renal Physiol, 288, F823-831,2005

1409. Lysophosphatidylcholine Transport
   1-Acyl-Sn-Glycero-3-Phosphocholine [extracellular space] ⇌ 1-Acyl-Sn-Glycero-3-Phosphocholine [cytosol]
   Evidence: PMID 9430701

1410. Monoacylglycerol 2 Transport
   Monoacylglycerol 2 [extracellular space] ⇌ Monoacylglycerol 2 [cytosol]
   Evidence: PMID 10344773

1411. Maltose Transport (Uniport)
   Maltose [extracellular space] ⇌ Maltose [cytosol]
   Genes: SLC2A3
   Evidence: PMID 10421229, 12750891, 3170580, 8504756, 9230074

1412. Mannose Transport (Uniport)
   D-Mannose [extracellular space] ⇌ D-Mannose [cytosol]
   Genes: SLC2A1 or SLC2A3 or SLC2A2
   Evidence: PMID 11882499, 12135767, 12750891, 1701966, 2182619, 3103217, 3399500, 3839598, 7926364, 9770484

1413. D-Mannose Transport via Sodium Symport
   Sodium [extracellular space] + D-Mannose [extracellular space] ⇌ Sodium [cytosol] + D-Mannose [cytosol]
   Genes: SLC5A10 or SLC5A9
   Evidence: PMID 12748858, 15607332

1414. Methanol Diffusion
   Methanol [extracellular space] ⇌ Methanol [cytosol]

1415. 3-Mercaptolactate-Cysteine Disulfide Transport, Extracellular
   3-Mercaptolactate-Cysteine Disulfide [cytosol] → 3-Mercaptolactate-Cysteine Disulfide [extracellular space]
   Evidence: PMID 6945862
   Note: excretion of 3-mercaptolactate-cysteine disulfide (PMID: 6945862)  MM

1416. Methylglyoxal Transport (Cytosol to Extracellular)
   Methylglyoxal [cytosol] → Methylglyoxal [extracellular space]

1417. Uptake of Nicotinic Acid
   Nicotinate [extracellular space] → Nicotinate [cytosol]

1418. Nicotinate Transport by Smct1
   Sodium [extracellular space] + Nicotinate [extracellular space] ⇌ Sodium [cytosol] + Nicotinate [cytosol]
   Genes: SLC5A8

1419. Sodium Transport (Uniport)
   Sodium [extracellular space] ⇌ Sodium [cytosol]
   Genes: SLC5A3 or SLC5A1 or SLC5A5
   Evidence: PMID 10893432, 11024018, 11034615, 12679487, 12748858, 1372904, 15546855, 2490366, 7537337, 7789985, 8063771, 8559252, 8806637, 9341168

1420. Sodium/Ammonium Proton Antiporter
   Sodium [cytosol] + Ammonium [extracellular space] ⇌ Ammonium [cytosol] + Sodium [extracellular space]
   Genes: SLC9A1 or SLC9A3 or SLC9A2
   Evidence: PMID 10444453, 12845533, 2536298, 2581505, 7631746, 8199403, 8595899

1421. Uptake of Nicotinamide Acid
   Nicotinamide [extracellular space] → Nicotinamide [cytosol]
   Evidence: PMID 12069599, 1463467
   Note: SAB mechanism copied from nac--not certain

1422. Transport of Ammonium ion via Proton Antiport
   Ammonium [cytosol] + H+ [extracellular space] ⇌ H+ [cytosol] + Ammonium [extracellular space]
   Genes: RHBG or RHAG
   Evidence: PMID 10444453, 11024028, 12920597, 1417776, 14966114, 15284342, 8595899

1423. Transport of Xenobiotic
   Nifedipine [extracellular space] ⇌ Nifedipine [cytosol]
   Note: unknown mechanism, related cyp P450 metabolism reactions NJ

1424. Transport of Nitric Oxide (Diffusion)
   Nitric Oxide [extracellular space] ⇌ Nitric Oxide [cytosol]
   Note: IT (06-16-04)

1425. Transport of Xenobiotic
   Naphthalene [extracellular space] ⇌ Naphthalene [cytosol]
   Note: unknown mechanism, related cyp P450 metabolism reactions NJ

1426. Transport of Norepinephrine Sulfate  (Diffusion)
   Sulfate Derivative Of Norepinephrine [cytosol] → Sulfate Derivative Of Norepinephrine [extracellular space]

1427. Transport of peroxide Anion via Diffusion, Extracellular
   Superoxide [cytosol] ⇌ Superoxide [extracellular space]
   Evidence: PMID 12939409

1428. Transport of 9-O-Acetylated Gd3
   9-O-Acetylated Gd3 [cytosol] ⇌ 9-O-Acetylated Gd3 [extracellular space]
   Evidence: PMID 8206147
   Note: unknown mechanism for transport - intracellular transport occurs, most details are unknown - see for example Varki glycobiology text or numerous reviews (PMID: 8206147) - extracellular transport is also made available since metabolites can get to outer plasma membrane NJ

1429. Transport of 9-O-Acetylated Gt3
   9-O-Acetylated Gt3 [cytosol] ⇌ 9-O-Acetylated Gt3 [extracellular space]
   Evidence: PMID 8206147
   Note: unknown mechanism for transport - intracellular transport occurs, most details are unknown - see for example Varki glycobiology text or numerous reviews (PMID: 8206147) - extracellular transport is also made available since metabolites can get to outer plasma membrane NJ

1430. Transport of Xenobiotic
   Omeprazole [extracellular space] ⇌ Omeprazole [cytosol]
   Note: unknown mechanism, related cyp P450 metabolism reactions NJ

1431. Transport of Xenobiotic
   Naphthalene Epoxide [extracellular space] ⇌ Naphthalene Epoxide [cytosol]
   Note: unknown mechanism, related cyp P450 metabolism reactions NJ

1432. Phosphatidylcholine Transporter
   H2O [cytosol] + ATP [cytosol] + Phosphatidylcholine [cytosol] → H+ [cytosol] + ADP [cytosol] + Orthophosphate [cytosol] + Phosphatidylcholine [extracellular space]
   Genes: ABCB4 or ABCB4 or ABCB4 or ABCA1
   Evidence: PMID 11826283, 7912658
   Note: for PC secretion into bile NJ

1433. Transport of Xenobiotic
   Perillyl Alcohol [extracellular space] ⇌ Perillyl Alcohol [cytosol]
   Note: unknown mechanism, xenobiotic transport (original and metabolized) NJ

1434. Pheacgln Extracellular Transport via Diffusion
   (2S)-4-Carbamoyl-2-(2-Phenylacetamido)Butanoate [cytosol] ⇌ (2S)-4-Carbamoyl-2-(2-Phenylacetamido)Butanoate [extracellular space]
   Evidence: PMID 14681857

1435. Fatty Acid Transport via Diffusion
   Phytanate [extracellular space] ⇌ Phytanate [cytosol]

1436. Progesterone Transport
   Progesterone [extracellular space] ⇌ Progesterone [cytosol]

1437. Ribitol Transport via Passive Diffusion
   D-Ribitol [cytosol] → D-Ribitol [extracellular space]
   Evidence: PMID 15234337

1438. Fatty Acid Retinol Efflux
   Fatty Acid Retinol [cytosol] → Fatty Acid Retinol [extracellular space]
   Evidence: PMID 1503811

1439. Fatty Acid Retinol Efflux (9-Cis)
   Fatty Acid 9-Cis-Retinol [cytosol] → Fatty Acid 9-Cis-Retinol [extracellular space]
   Evidence: PMID 1503811

1440. Fatty Acid Retinol Efflux (11-Cis)
   Fatty Acid 11-Cis-Retinol [cytosol] → Fatty Acid 11-Cis-Retinol [extracellular space]
   Evidence: PMID 1503811

1441. Retinoyl Glucuronide Efflux
   Retinoyl Glucuronide [cytosol] → Retinoyl Glucuronide [extracellular space]
   Evidence: PMID 1503811

1442. Ribose Transport via Diffusion
   D-Ribose [extracellular space] ⇌ D-Ribose [cytosol]
   Evidence: PMID 15234337

1443. Ribose Transport in via Proton Symporter
   H+ [extracellular space] + D-Ribose [extracellular space] → H+ [cytosol] + D-Ribose [cytosol]
   Evidence: PMID 15234337

1444. Rtotal2 Transport
   R Total 2 Position [extracellular space] ⇌ R Total 2 Position [cytosol]
   Evidence: PMID 14598172

1445. Transport of Sarcosine
   Sarcosine [extracellular space] → Sarcosine [cytosol]
   Evidence: PMID 5096515

1446. Sphingosylphosphorylcholine Transport (Diffusion)
   Sphingosylphosphorylcholine [cytosol] ⇌ Sphingosylphosphorylcholine [extracellular space]
   Evidence: PMID 12069827

1447. Transport of (2S,3R)-2-Azaniumyl-3-Hydroxyoctadecyl Phosphate
   (2S,3R)-2-Azaniumyl-3-Hydroxyoctadecyl Phosphate [cytosol] ⇌ (2S,3R)-2-Azaniumyl-3-Hydroxyoctadecyl Phosphate [extracellular space]
   Evidence: PMID 15585321
   Note: unknown mechanism for transport, may be vesicular/caveolar/other ... intracellular transport and extracellular export mechanisms must exist - see for example: PMID: 15585321 NJ

1448. Sphingosine-1-Phosphate Transport
   Sphingosine 1-Phosphate [cytosol] ⇌ Sphingosine 1-Phosphate [extracellular space]
   Evidence: PMID 10751414
   Note: unknown mechanism, however sphs1p is known to have intracellular and extracellular activity and signal transduction functions (PMID: 10751414). NJ

1449. Succinate Transport via Sodium Symport
   2 Sodium [extracellular space] + Succinate [extracellular space] ⇌ 2 Sodium [cytosol] + Succinate [cytosol]
   Genes: SLC13A2
   Evidence: PMID 8946005, 8967342

1450. D-Tagatose Uptake via Diffusion
   D-Tagatose [extracellular space] → D-Tagatose [cytosol]

1451. Triacylglycerol Transport
   Triglyceride [extracellular space] ⇌ Triglyceride [cytosol]

1452. Transport of Xenobiotic
   Paclitaxel [extracellular space] ⇌ Paclitaxel [cytosol]
   Note: unknown mechanism, related cyp P450 metabolism reactions NJ

1453. Thiocyanate Transport via Diffusion (Cytosol to Extracellular)
   Thiocyanate [cytosol] → Thiocyanate [extracellular space]
   Evidence: PMID 6351723
   Note: thiocyanate is found excreted in urine (PMID: 6351723)  MM

1454. Tetrahydrofolate Transport via Anion Antiport
   H2O [cytosol] + 5,6,7,8-Tetrahydrofolate [extracellular space] ⇌ H2O [extracellular space] + 5,6,7,8-Tetrahydrofolate [cytosol]
   Genes: SLC19A1 or SLC19A1
   Evidence: PMID 11375437, 14770311

1455. Thymidine Transport in via Sodium Symport
   Sodium [extracellular space] + Thymidine [extracellular space] → Sodium [cytosol] + Thymidine [cytosol]
   Genes: SLC28A1 or SLC28A1 or SLC28A3
   Evidence: PMID 12856181

1456. Thymidine Transport in via Proton Symport Reversible
   H+ [extracellular space] + Thymidine [extracellular space] ⇌ H+ [cytosol] + Thymidine [cytosol]
   Genes: SLC28A3

1457. Thiamine Monophosphate Transport in via Anion Antiport
   H2O [cytosol] + Thiamin Monophosphate [extracellular space] ⇌ H2O [extracellular space] + Thiamin Monophosphate [cytosol]
   Genes: SLC19A1 or SLC19A1
   Evidence: PMID 10542220, 14770311

1458. Thiamine Monophosphate Transport (Passive - Red Blood Cell)
   Thiamin Monophosphate [extracellular space] ⇌ Thiamin Monophosphate [cytosol]
   Evidence: PMID 21749716
   Note: taken from RBC model

1459. Thiamine Triphosphate Transport in via Anion Antiport
   3 H2O [extracellular space] + Thiamine-Triphosphate [cytosol] → 3 H2O [cytosol] + Thiamine-Triphosphate [extracellular space]
   Genes: SLC19A1 or SLC19A1
   Evidence: PMID 10542220, 14770311

1460. Thymd Transport
   Thymidine [extracellular space] → Thymidine [cytosol]
   Genes: SLC29A2 or SLC29A1
   Evidence: PMID 10722669, 12838422, 9693094

1461. Thymine Reversible Transport via Faciliated Diffusion
   Thymine [extracellular space] ⇌ Thymine [cytosol]
   Genes: SLC29A2
   Evidence: PMID 12006583, 12838422

1462. Transport of Xenobiotic
   Tolbutamide [extracellular space] ⇌ Tolbutamide [cytosol]
   Note: unknown mechanism, related cyp P450 metabolism reactions NJ

1463. Triiodothyronine Sulfate Transport (Diffusion)
   Triiodothyronine Sulfate [cytosol] → Triiodothyronine Sulfate [extracellular space]
   Note: SAB excretion

1464. Glucuronidated Compound Transport, EC 1.8.1.9
   H2O [cytosol] + ATP [cytosol] + Testosterone 3-Glucosiduronic Acid [cytosol] → H+ [cytosol] + ADP [cytosol] + Orthophosphate [cytosol] + Testosterone 3-Glucosiduronic Acid [extracellular space]
   Genes: ABCC1
   Note: for MDR transport NJ

1465. Sulfonated Testosterone Transport
   Testosterone Sulfate [cytosol] ⇌ Testosterone Sulfate [extracellular space]
   Note: unknown mechanism - presumed excretion of sulfonated testosterone NJ

1466. Testosterone Transport
   Testosterone [extracellular space] ⇌ Testosterone [cytosol]
   Evidence: PMID 1588921, 16399349

1467. Thromboxane A2 Transport
   Thromboxane A2 [extracellular space] ⇌ Thromboxane A2 [cytosol]
   Note: unknown mechanism for transport - known to be secreted from cells - unknown mechanism or pathway, TXA2tc -> TXA2te to get to EC space NJ

1468. Tyramine O-Sulfate Transport (Diffusion)
   Tyramine O-Sulfate [cytosol] → Tyramine O-Sulfate [extracellular space]
   Note: SAB excretion of tyramine sulfate

1469. Uracil Transport via Faciliated Diffusion
   Uracil [extracellular space] ⇌ Uracil [cytosol]
   Genes: SLC29A2
   Evidence: PMID 12006583, 12838422

1470. Urea, Water Symport
   H2O [extracellular space] + Urea [extracellular space] ⇌ H2O [cytosol] + Urea [cytosol]
   Genes: SLC5A1
   Evidence: PMID 11024018, 11034615, 12748858, 2490366, 8063771

1471. Urea Transport via Facilitate Diffusion
   Urea [extracellular space] ⇌ Urea [cytosol]
   Genes: SLC5A1 or SLC14A1 or SLC5A5 or SLC14A2
   Evidence: PMID 10893432, 11024018, 11034615, 12679487, 12748858, 12856182, 2490366, 8063771, 8559252, 8806637, 9341168

1472. Uridine Faciliated Transport in Cytosol
   Uridine [extracellular space] ⇌ Uridine [cytosol]
   Genes: SLC29A2 or SLC29A1
   Evidence: PMID 10722669, 12838422

1473. Uridine Transport in via Proton Symport Reversible
   H+ [extracellular space] + Uridine [extracellular space] ⇌ H+ [cytosol] + Uridine [cytosol]
   Genes: SLC28A3

1474. Uridine Transport in via Sodium Symport
   Sodium [extracellular space] + Uridine [extracellular space] → Sodium [cytosol] + Uridine [cytosol]
   Genes: SLC28A1 or SLC28A1 or SLC28A3 or SLC28A2
   Evidence: PMID 12856181

1475. Vitamin D3 Release
   Calciol [cytosol] → Calciol [extracellular space]
   Note: I am not sure how vitamin D3 is released from Skin cells based on Vitamins, G.F.M. Ball,2004, Blackwell publishing, 1st ed (book) pg.193 IT

1476. Transport of Xenobiotic
   Omega Hydroxy Dodecanoate (N-C12:0) [extracellular space] ⇌ Omega Hydroxy Dodecanoate (N-C12:0) [cytosol]
   Note: unknown mechanism, related cyp P450 metabolism reactions NJ

1477. Transport of Xenobiotic
   Omega Hydroxy Hexadecanoate (N-C16:0) [extracellular space] ⇌ Omega Hydroxy Hexadecanoate (N-C16:0) [cytosol]
   Note: unknown mechanism, related cyp P450 metabolism reactions NJ

1478. Omega Hydroxy Testosterone Transport
   W Hydroxy Testosterone [cytosol] ⇌ W Hydroxy Testosterone [extracellular space]
   Note: details of metabolism, etc are unknown - allwoed to be exported presently - unknown mechanism NJ

1479. Transport of Xenobiotic
   Omega Hydroxy Tetradecanoate (N-C14:0) [extracellular space] ⇌ Omega Hydroxy Tetradecanoate (N-C14:0) [cytosol]
   Note: unknown mechanism, related cyp P450 metabolism reactions NJ

1480. Cholesterol Ester Transporter
   Cholesterol Ester [extracellular space] ⇌ Cholesterol Ester [cytosol]
   Evidence: PMID 12840657

1481. Cholesterol Ester Transporter
   Cholesterol Ester [extracellular space] ⇌ Cholesterol Ester [cytosol]
   Evidence: PMID 12840657

1482. 24 Trihydroxy Cholesterol Transport
   (24S)-7Alpha,24-Dihydroxycholesterol [cytosol] ⇌ (24S)-7Alpha,24-Dihydroxycholesterol [extracellular space]
   Note: unknown mechanism NJ

1483. 25 Trihydroxy Cholesterol Transport
   7Alpha,25-Dihydroxycholesterol [cytosol] ⇌ 7Alpha,25-Dihydroxycholesterol [extracellular space]
   Note: unknown mechanism NJ

1484. 27 Trihydroxy Cholesterol Transport
   7Alpha,27-Dihydroxycholesterol [cytosol] ⇌ 7Alpha,27-Dihydroxycholesterol [extracellular space]
   Note: unknown mechanism NJ

1485. Xylitol Transport via Passive Diffusion
   Xylitol [extracellular space] ⇌ Xylitol [cytosol]
   Evidence: PMID 6821187

1486. Gamma-Tocopherol (Vit. E) Transport
   (+)-Gama-Tocopherol [extracellular space] → (+)-Gama-Tocopherol [cytosol]

1487. ATP-Binding Cassette (ABC) Tcdb:3.A.1.208.9, EC 1.14.13.70
   H2O [endoplasmic reticulum] + ATP [endoplasmic reticulum] + Bis(Beta-Glucosyluronate)Bilirubin [endoplasmic reticulum] → ADP [endoplasmic reticulum] + Bis(Beta-Glucosyluronate)Bilirubin [extracellular space] + H+ [endoplasmic reticulum] + Orthophosphate [endoplasmic reticulum]
   Genes: ABCC3
   Evidence: PMID 16847695, 16983557

1488. Facilitated Diffusion
   FAD [extracellular space] ⇌ FAD [cytosol]
   Evidence: PMID 14977409, 17466261

1489. Diffusion
   Pyridoxal 5-Phosphate [extracellular space] ⇌ Pyridoxal 5-Phosphate [cytosol]
   Evidence: PMID 14977409

1490. Facilitated Diffusion
   Uridine-5'-TrIphosphate [cytosol] ⇌ Uridine-5'-TrIphosphate [extracellular space]
   Evidence: PMID 179827, 9305892

1491. ATP-Binding Cassette (ABC) Tcdb:3.A.1.204.5
   H2O [endoplasmic reticulum] + ATP [endoplasmic reticulum] + Cholesterol [endoplasmic reticulum] → ADP [endoplasmic reticulum] + H+ [endoplasmic reticulum] + Orthophosphate [endoplasmic reticulum] + Cholesterol [extracellular space]
   Genes: ABCG5 and ABCG8
   Evidence: PMID 15209530

1492. Vesicular Transport
   Cholesterol [extracellular space] ⇌ Cholesterol [cytosol]
   Evidence: PMID 10772724, 12856181

1493. Cholesterol Efflux (ATP Depedent)
   H2O [cytosol] + ATP [cytosol] + Cholesterol [cytosol] → H+ [cytosol] + ADP [cytosol] + Orthophosphate [cytosol] + Cholesterol [extracellular space]
   Genes: ABCA1 or (ABCG5 and ABCG8)
   Evidence: PMID 10655069, 12600718

1494. Free Diffusion
   Hydrosulfide [cytosol] ⇌ Hydrosulfide [extracellular space]
   Evidence: PMID 11023036, 12739169, 12856180, 12883891, 1554704, 18021224, 4553030, 793184, 8725559, 8781017

1495. Active Transport
   Spermidine [cytosol] ⇌ Spermidine [extracellular space]
   Evidence: PMID 1526979

1496. Resistance-Nodulation-Cell Division (Rnd) Tcdb:2.A.65.1.1
   Sodium [extracellular space] + Bilirubin [extracellular space] → Sodium [cytosol] + Bilirubin [cytosol]
   Genes: CP
   Evidence: PMID 11023036, 1554704, 18021224, 4553030, 8725559

1497. Vesicular Transport
   H2O [peroxisome] + ATP [peroxisome] + Taurocholic acid [peroxisome] → H+ [peroxisome] + ADP [peroxisome] + Orthophosphate [peroxisome] + Taurocholic acid [extracellular space]
   Evidence: PMID 12663868, 14716480, 15209530, 15297262, 1599411, 17416343, 9068608

1498. Taurocholate Transport via Sodium Symport
   2 Sodium [extracellular space] + Taurocholic acid [extracellular space] → 2 Sodium [cytosol] + Taurocholic acid [cytosol]
   Genes: SLC10A1 or SLC10A2
   Evidence: PMID 12851823, 7592981, 8132774, 9109432
   Note: electrogenic uptake NJ

1499. Bile Acid Intracellular Transport
   Taurocholic acid [extracellular space] ⇌ Taurocholic acid [cytosol]
   Note: unknown mechanism, however bile acids need to be secreted out of the cell NJ

1500. ABC Bile Acid Transporter
   H2O [cytosol] + ATP [cytosol] + Taurocholic acid [cytosol] → H+ [cytosol] + ADP [cytosol] + Orthophosphate [cytosol] + Taurocholic acid [extracellular space]
   Genes: ABCC3 or ABCB11 or ABCC3 or ABCC3 or ABCC11
   Evidence: PMID 9738950, 9806540, 9813153
   Note: for bile acid secretion into bile NJ

1501. Na (+)Bile Acid Symporter Active Transport
   Sodium [extracellular space] + Taurocholic acid [extracellular space] → Sodium [cytosol] + Taurocholic acid [cytosol]
   Genes: SLC10A1
   Evidence: PMID 6469982

1502. Bile Acid Transport by ABCa8
   H2O [cytosol] + ATP [cytosol] + Taurocholic acid [extracellular space] → H+ [cytosol] + ADP [cytosol] + Orthophosphate [cytosol] + Taurocholic acid [cytosol]
   Genes: ABCA8

1503. Vesicular Transport
   H2O [peroxisome] + ATP [peroxisome] + Taurochenodeoxycholate [peroxisome] → H+ [peroxisome] + ADP [peroxisome] + Orthophosphate [peroxisome] + Taurochenodeoxycholate [extracellular space]
   Evidence: PMID 15297262, 17416343

1504. Transport Reaction
   Xanthurenic Acid [cytosol] ⇌ Xanthurenic Acid [extracellular space]
   Evidence: PMID 18124509, 6027578

1505. Concentrative Nucleoside Transporter (Cnt) Tcdb:2.A.41.2.3
   Sodium [extracellular space] + 2-Deoxyadenosine [extracellular space] → Sodium [cytosol] + 2-Deoxyadenosine [cytosol]
   Genes: SLC28A1 or SLC28A3
   Evidence: PMID 10772724, 12856181

1506. Concentrative Nucleoside Transporter (Cnt) Tcdb:2.A.41.2.3
   Sodium [extracellular space] + Deoxycytidine [extracellular space] → Sodium [cytosol] + Deoxycytidine [cytosol]
   Genes: SLC28A1 or SLC28A3
   Evidence: PMID 10772724, 12856181

1507. Concentrative Nucleoside Transporter (Cnt) Tcdb:2.A.41.2.4
   Sodium [extracellular space] + Deoxyguanosine [extracellular space] → Sodium [cytosol] + Deoxyguanosine [cytosol]
   Genes: SLC28A2 or SLC28A3
   Evidence: PMID 10772724, 12856181

1508. Tcdb:2.A.47.1.9 Tcdb:2.A.29.7.2
   Sodium [extracellular space] + Citrate [extracellular space] → Sodium [cytosol] + Citrate [cytosol]
   Genes: SLC25A1 or SLC13A5
   Evidence: PMID 10049700, 10574970, 11389679, 11557028, 11564694, 12824232, 12930836, 14574404, 16288981, 911815

1509. ATP Exporter (ATP-E) Tcdb:9.A.6.1.1
   ATP [cytosol] ⇌ ATP [extracellular space]
   Evidence: PMID 10913128, 11147574, 11557556, 12269403, 14613890, 15210701, 15958381, 17124168, 179827, 18697206, 3031070, 3244197, 9305892

1510. Free Diffusion
   Formaldehyde [extracellular space] ⇌ Formaldehyde [cytosol]
   Evidence: PMID 10938543, 11493685, 12713833, 12747791, 14640555, 17259996, 17504134, 17826101, 7011879, 7672338

1511. Facilitated Diffusion
   Orthophosphate [cytosol] → Orthophosphate [extracellular space]
   Evidence: PMID 10938543, 11493685, 12713833, 12747791, 14640555, 17259996, 17504134, 17826101, 7011879, 7672338

1512. Utilized Transport
   Reduced Glutathione [cytosol] → Reduced Glutathione [extracellular space]
   Evidence: PMID 15845416

1513. Glycoside-Pentoside-Hexuronide (Gph):Cation Symporter Tcdb:2.A.28.1.1
   2 Sodium [extracellular space] + Taurolithocholate [extracellular space] → 2 Sodium [cytosol] + Taurolithocholate [cytosol]
   Genes: SLC10A1
   Evidence: PMID 11076396, 11819755, 17404808, 6384004

1514. Glycoside-Pentoside-Hexuronide (Gph):Cation Symporter Tcdb:2.A.28.1.1
   2 Sodium [extracellular space] + Glycolithocholate [extracellular space] → 2 Sodium [cytosol] + Glycolithocholate [cytosol]
   Genes: SLC10A1
   Evidence: PMID 11076396, 11819755, 17404808, 6384004

1515. Glycoside-Pentoside-Hexuronide (Gph):Cation Symporter Tcdb:2.A.28.1.1
   2 Sodium [extracellular space] + Tauroursodeoxycholate [extracellular space] → 2 Sodium [cytosol] + Tauroursodeoxycholate [cytosol]
   Genes: SLC10A1
   Evidence: PMID 11076396, 11819755, 17404808, 6384004

1516. Glycoside-Pentoside-Hexuronide (Gph):Cation Symporter Tcdb:2.A.28.1.1
   2 Sodium [extracellular space] + Glycoursodeoxycholate [extracellular space] → 2 Sodium [cytosol] + Glycoursodeoxycholate [cytosol]
   Genes: SLC10A1
   Evidence: PMID 11076396, 11819755, 17404808, 6384004

1517. Utilized Transport
   Bilirubin [extracellular space] → Bilirubin [cytosol]
   Evidence: PMID 11023036, 12739169, 12856180, 12883891, 1554704, 18021224, 4553030, 793184, 8725559, 8781017

1518. ATP-Binding Cassette (ABC) Tcdb:3.A.1.211.1, EC 1.3.1.27
   H2O [cytosol] + ATP [cytosol] + Decanoate (N-C10:0) [cytosol] → H+ [cytosol] + ADP [cytosol] + Orthophosphate [cytosol] + Decanoate (N-C10:0) [extracellular space]
   Genes: ABCA1
   Evidence: PMID 16858612

1519. ATP-Binding Cassette (ABC) Tcdb:3.A.1.208.15, EC 2.3.1.86
   H2O [cytosol] + ATP [cytosol] + Reduced Glutathione [cytosol] → H+ [cytosol] + ADP [cytosol] + Orthophosphate [cytosol] + Reduced Glutathione [extracellular space]
   Genes: ABCC5
   Evidence: PMID 16858612

1520. Major Facilitator (Mfs) Tcdb:2.A.1.14.6
   Sodium [extracellular space] + Orthophosphate [extracellular space] → Orthophosphate [cytosol] + Sodium [cytosol]
   Genes: SLC17A1
   Evidence: PMID 12811560

1521. Nucleobase:Cation Symporter-2 (Ncs2) Tcdb:2.A.40.6.1
   2 Sodium [extracellular space] + L-Ascorbate [extracellular space] → 2 Sodium [cytosol] + L-Ascorbate [cytosol]
   Genes: SLC23A1
   Evidence: PMID 12845532

1522. Concentrative Nucleoside Transporter (Cnt) Tcdb:2.A.41.2.3
   Sodium [extracellular space] + Deoxyuridine [extracellular space] → Sodium [cytosol] + Deoxyuridine [cytosol]
   Genes: SLC28A1 or SLC28A3
   Evidence: PMID 10772724, 12856181

1523. Concentrative Nucleoside Transporter (Cnt) Tcdb:2.A.41.2.4
   Sodium [extracellular space] + Deoxyinosine [extracellular space] → Sodium [cytosol] + Deoxyinosine [cytosol]
   Genes: SLC28A2 or SLC28A3
   Evidence: PMID 10772724, 12856181

1524. Phosphate Transport In/Out via Na+ Symporter
   1.5 Sodium [extracellular space] + Orthophosphate [extracellular space] ⇌ Orthophosphate [cytosol] + 1.5 Sodium [cytosol]
   Genes: SLC20A1 or SLC20A2
   Evidence: PMID 12759754

1525. Phosphate Transport In/Out via Two Na+ Symporter
   2 Sodium [extracellular space] + Orthophosphate [extracellular space] ⇌ Orthophosphate [cytosol] + 2 Sodium [cytosol]
   Genes: SLC34A3
   Evidence: PMID 12750889

1526. Transport of Alanylalanine by the Apical Pept1 Amino Acid Transporters
   H+ [extracellular space] + D-Alanyl-D-Alanine [extracellular space] → H+ [cytosol] + D-Alanyl-D-Alanine [cytosol]
   Genes: SLC15A1
   Evidence: PMID 7858848, 14965252, 14977407, 10330047
   Note: PEPT1 appears to transport all di- and tri- peptides across the brush border of the intestinal cells (Sareen S. Gropper, Jack L. Smith, James L. Groff (2009) Advanced nutrition and human metabolism, Wadsworth cengage learning, 5th edition, page 193). PEPT1 is expressed highly in intestinal cells where as PEPT2 is localized to renal cells (PMID: 10330047).

1527. Transport of L-Ascorbate by Svct1 Or Svct2 Transporter
   H2O [cytosol] + ATP [cytosol] + 2 Sodium [extracellular space] + L-Ascorbate [extracellular space] → H+ [cytosol] + ADP [cytosol] + Orthophosphate [cytosol] + 2 Sodium [cytosol] + L-Ascorbate [cytosol]
   Genes: SLC23A1 or SLC23A2
   Evidence: PMID 18094143, 11396616, 17222174
   Note: SVCT1 and SVCT2 differ in their tissue distribution, SVCT1 is more ubiquitously expressed, where as SVCT1 is confined to intestine, liver and kidney. The Na+ symport transport is energized by Na+/K+ ATPase, therefore its a secondary active transport ( G.F.M. Ball (2006) Vitamins their role in the human body, Blackwell publishing, chapter 19, page 395-398). Vitamin C is absorbed only in ascorbate form, can be oxidized into dehydroascorbate, and can then enter the blood stream (Sareen S. Gropper, Jack L. Smith, James L. Groff (2009) Advanced nutrition and human metabolism, Wadsworth cengage lear